Amino sugar and nucleotide sugar metabolism in Saccharomyces cerevisiae S288C
Subsystem of The Consensus Genome-Scale Metabolic Model of Yeast (uditakankananonononono/weird-11-ai-evolved-biofactories), a genome-scale metabolic model of Saccharomyces cerevisiae S288C. It holds 10 reactions and 13 genes.

reaction | equation | compartment | EC | gene rule | PMID
r_0890: phosphoglucosamine mutase | alpha-D-glucosamine 1-phosphate <=> alpha-D-glucosamine 6-phosphate | cytoplasm | 5.4.2.3 | PCM1 | 8174553
r_0465: glucosamine-6-phosphate deaminase | alpha-D-glucosamine 6-phosphate + H2O => ammonium + D-fructose 6-phosphate | cytoplasm | - | - | 369615
r_0760: N-acetylglucosamine-6-phosphate synthase | acetyl-CoA + alpha-D-glucosamine 6-phosphate => CoA + H+ + N-acetyl-D-glucosamine 6-phosphate | cytoplasm | 2.3.1.4 | GNA1 | 9867860
r_0882: phosphoacetylglucosamine mutase | N-acetyl-D-glucosamine 6-phosphate <=> N-acetyl-alpha-D-glucosamine 1-phosphate | cytoplasm | 5.4.2.3 | PCM1 | 8174553
r_1069: UDP-N-acetylglucosamine diphosphorylase | H+ + N-acetyl-alpha-D-glucosamine 1-phosphate + UTP <=> diphosphate + UDP-N-acetyl-alpha-D-glucosamine | cytoplasm | 2.7.7.23 | QRI1 | 16408321
r_0272: chitin synthase | UDP-N-acetyl-alpha-D-glucosamine => chitin + H+ + UDP | cytoplasm | 2.4.1.16 | CHS3 or CHS2 or CHS1 | 16408321
r_0271: chitin deacetylase | chitin [cytoplasm] + H2O [cytoplasm] => acetate [cytoplasm] + chitosan [cell envelope] + H+ [cytoplasm] | several | 3.5.1.41 | CDA1 or CDA2 | -
r_4331: [1,4-(N-Acetyl-beta-D-glucosaminyl)]n glycanohydrolase | chitin + H2O <=> N-Acetyl-D-glucosamine | cytoplasm | 3.2.1.14 | CTS2 or CTS1 | -
r_4196: NADH:ferricytochrome-b5 oxidoreductase | NADH + 2 Ferricytochrome b5 <=> H+ + 2 Ferrocytochrome b5 | endoplasmic reticulum membrane | 1.6.2.2 | CBR1 or PGA3 | -
r_4197: NADH-cytochrome b5 reductase 1 (EC 1.6.2.2) (Microsomal cytochrome b reductase) (P35) | NADH + 2 Ferricytochrome b5 <=> H+ + NAD + 2 Ferrocytochrome b5 | mitochondrion | 1.6.2.2 | CBR1 or MCR1 or PGA3 | -

Genes: CDA1, CDA2, CHS3, CHS2, CHS1, GNA1, PCM1, QRI1, CBR1, PGA3, MCR1, CTS2, CTS1